1380767.3 (emmamglass/PATHGENN): Cysteine and methionine metabolism
Organism: Campylobacter jejuni subsp. jejuni 00-2426
23 reactions and 21 genes.
The model file names no subsystems; reactions are grouped by the subsystem or pathway that their identifiers have in BiGG, VMH, KEGG or MetaCyc, so a group may be only a fragment of its pathway.
Gene identifiers with a prefix, such as cjb:BN148_1393, appear to be sequence matches in KEGG and can belong to other species.

1. L-Cystine L-Cysteine-Lyase (Deaminating) (rxn01735_c), EC 4.4.1.1, 4.4.1.8
   L-Cystine + H2O ⇌ Thiocysteine + NH3 + Pyruvate  (cytosol)
   Genes: cjb:BN148_1393 or cjj:CJJ81176_1392

2. Beta-cystathionase (rxn30634_c), EC 4.4.1.8
   (2R)-2-azaniumyl-4-{[(2R)-2-azaniumyl-2-carboxylatoethyl]sulfanyl}butanoate + H2O → NH3 + Pyruvate + Homocysteine  (cytosol)
   Genes: cjb:BN148_1393 or cjj:CJJ81176_1392

3. 5-Methyltetrahydropteroyltriglutamate---Homocysteine S-Methyltransferase (rxn35284_c), EC 2.1.1.14
   Homocysteine + 5-Methyltetrahydropteroyltri-L-glutamate → L-Methionine + Tetrahydropteroyltri-L-glutamate  (cytosol)
   Genes: cjej:N564_01164

4. Methionine Adenosyltransferase (rxn28979_c), EC 2.5.1.6
   H2O + ATP + L-Methionine → Phosphate + PPi + S-Adenosyl-L-methionine + H+  (cytosol)
   Genes: cjx:BN867_10880

5. DNA (cytosine-5-)-methyltransferase (rxn35283_c), EC 2.1.1.37
   DNA cytosine + S-Adenosyl-L-methionine ⇌ DNA 5-methylcytosine + S-Adenosyl-homocysteine + H+  (cytosol)
   Genes: dsw:QR90_05065 or mani:DP067_03585

6. S-Adenosyl-L-homocysteine homocysteinylribohydrolase (rxn00143_c), EC 3.2.2.9
   H2O + S-Adenosyl-homocysteine ⇌ S-Ribosylhomocysteine + Adenine  (cytosol)
   Genes: cjn:ICDCCJ07001_110 or ctak:4412677_00182

7. 5'-methylthioadenosine nucleosidase (rxn30734_c), EC 3.2.2.16, 3.2.2.9
   5-Methylthioadenosine + H2O ⇌ 5-Methylthio-D-ribose + Adenine  (cytosol)
   Genes: cjn:ICDCCJ07001_110 or ctak:4412677_00182

8. S-(5-deoxy-D-ribos-5-yl)-L-homocysteine homocysteine-lyase[(4S)-4,5-dihydroxypentan-2,3-dione-forming] (rxn14169_c), EC 4.4.1.21
   S-Ribosylhomocysteine → N-(3-Oxododecanoyl)homoserine lactone + Homocysteine  (cytosol)
   Genes: cje:Cj1198

9. 5-Methyltetrahydrofolate:L-homocysteine S-methyltransferase (rxn35345_c), EC 2.1.1.13
   Homocysteine + 5-Methyltetrahydrofolate ⇌ L-Methionine + Tetrahydrofolate  (cytosol)
   Genes: daa:AKL17_2636

10. L-Methionine methanethiol-lyase (deaminating) (rxn30731_c), EC 4.4.1.11
   H2O + L-Methionine → MTTL + NH3 + 2-Oxobutyrate  (cytosol)
   Genes: cbi:CLJ_B0032

11. Serine Acetyltransferase (rxn27109_c), EC 2.3.1.30
   L-Serine + Acetyl-CoA ⇌ O-Acetyl-L-serine + CoA  (cytosol)
   Genes: lic:LIC_12184 or cje:Cj0763c

12. Cysteine Synthase (rxn32343_c), EC 2.5.1.47, 2.5.1.65
   H2S + O-Acetyl-L-serine → Acetate + L-Cysteine  (cytosol)
   Genes: cje:Cj0912c

13. L-Cysteine Hydrogen-Sulfide-Lyase (Deaminating; Pyruvate-Forming) (rxn33352_c), EC 4.1.99.1, 4.4.1.1, 4.4.1.28
   L-Cysteine + H2O → Pyruvate + H2S + NH3 + H+  (cytosol)
   Genes: cjb:BN148_1393 or cjj:CJJ81176_1392

14. O-Acetyl-L-Homoserine:Hydrogen Sulfide S-(3-Amino-3-Carboxypropyl)Transferase (rxn35281_c), EC 2.5.1.49, 4.2.99.10
   O-Acetyl-L-homoserine + H2S → Acetate + Homocysteine  (cytosol)
   Genes: cjej:N564_01723

15. CGT (rxn34671_c), EC 2.6.1.1, 2.6.1.3
   Mercaptopyruvate + L-Glutamate ⇌ 2-Oxoglutarate + L-Cysteine  (cytosol)
   Genes: cje:Cj0762c

16. L-Cysteate:2-oxoglutarate aminotransferase (rxn33740_c), EC 2.6.1.1
   L-Cysteate + 2-Oxoglutarate ⇌ L-Glutamate + 3-Sulfopyruvate  (cytosol)
   Genes: cje:Cj0762c

17. 3-Sulfino-L-Alanine:2-Oxoglutarate Aminotransferase (rxn33295_c), EC 2.6.1.1
   3-Sulfinoalanine + 2-Oxoglutarate ⇌ 3-Sulfinopyruvate + L-Glutamate  (cytosol)
   Genes: cje:Cj0762c

18. (R)-2-hydroxyacid:NAD+ oxidoreductase (rxn04934_c), EC 1.1.1.272, 1.1.1.337
   (2R)-3-Sulfolactate + NAD ⇌ 3-Sulfopyruvate + NADH + H+  (cytosol)
   Genes: cje:Cj0532

19. L-Serine hydro-lyase (deaminating) (rxn00426_c), EC 4.3.1.17
   L-Serine ⇌ Dehydroalanine + H2O  (cytosol)
   Genes: cje:Cj1624c

20. Homoserine O-Succinyltransferase (rxn33981_c), EC 2.3.1.46
   L-Homoserine + Succinyl-CoA → O-Succinyl-L-homoserine + CoA  (cytosol)
   Genes: cje:Cj1726c

21. Acetyl-CoA:L-homoserine O-acetyltransferase (rxn01303_c), EC 2.3.1.31
   Acetyl-CoA + L-Homoserine → CoA + O-Acetyl-L-homoserine  (cytosol)
   Genes: cje:Cj1726c

22. 5-Methylthio-5-deoxy-D-ribose-1-phosphate ketol-isomerase (rxn03057_c), EC 5.3.1.23
   methylthioribose-1-phosphate ⇌ methylthioribulose-1-phosphate  (cytosol)
   Genes: aae:aq_2114

23. 3-Mercaptolactate:NAD+ oxidoreductase (rxn02228_c), EC 1.1.1.27
   3-Mercaptolactate + NAD ⇌ NADH + H+ + Mercaptopyruvate  (cytosol)
   Genes: cjej:N564_01129